Terpenoid backbone biosynthesis in Escherichia coli KTE174
Subsystem of AGORA2 Escherichia coli KTE174, a genome-scale metabolic model of Escherichia coli KTE174, version 2.01. It holds 20 reactions and 17 genes.

1. 1-deoxy-D-xylulose 5-phosphate synthase, EC 4.1.3.37
   Glyceraldehyde 3-phosphate + H+ + Pyruvate -> CO2 + 1-deoxy-D-xylulose 5-phosphate  (cytosol)
   Genes: 1169400.3.560.peg

2. 1-deoxy-D-xylulose reductoisomerase, reversible, EC 1.1.1.267
   1-deoxy-D-xylulose 5-phosphate + H+ + NADPH <-> 2-C-methyl-D-erythritol 4-phosphate + NADP+  (cytosol)
   Genes: WKQ_RS21555 or WP_000811913.1

3. 2-C-methyl-D-erythritol 4-phosphate cytidylyltransferase, EC 2.7.7.60
   2-C-methyl-D-erythritol 4-phosphate + CTP + H+ -> 4-(cytidine 5-diphospho)-2-C-methyl-D-erythritol + Diphosphate  (cytosol)
   Genes: WP_000246149.1 or WKQ_RS08800

4. 4-(cytidine 5-diphospho)-2-C-methyl-D-erythritol kinase, EC 2.7.1.148
   4-(cytidine 5-diphospho)-2-C-methyl-D-erythritol + ATP -> 2-phospho-4-(cytidine 5-diphospho)-2-C-methyl-D-erythritol + ADP + H+  (cytosol)
   Genes: WKQ_RS16140

5. 2-C-methyl-D-erythritol 2,4-cyclodiphosphate synthase, EC 4.6.1.12
   2-phospho-4-(cytidine 5-diphospho)-2-C-methyl-D-erythritol -> 2-C-methyl-D-erythritol 2,4-cyclodiphosphate + CMP  (cytosol)
   Genes: WKQ_RS08805 or WP_001219237.1

6. 2C-methyl-D-erythritol 2,4 cyclodiphosphate dehydratase, EC 1.17.7.1
   2-C-methyl-D-erythritol 2,4-cyclodiphosphate + NADH -> 1-hydroxy-2-methyl-2-(E)-butenyl 4-diphosphate + H2O + NAD+  (cytosol)
   Genes: WKQ_RS09740

7. 1-hydroxy-2-methyl-2-(E)-butenyl 4-diphosphate reductase (dmpp), EC 1.17.1.2
   1-hydroxy-2-methyl-2-(E)-butenyl 4-diphosphate + H+ + NADH -> Dimethylallyl diphosphate + H2O + NAD+  (cytosol)
   Genes: WKQ_RS22290 or WP_001166395.1

8. Dimethylallyl-diphosphate:aspulvinone-E dimethylallyltransferase
   Aspulvinone E + 2 Dimethylallyl diphosphate <-> Aspulvinone H + 2 Diphosphate  (cytosol)
   Genes: WKQ_RS01630

9. 4-hydroxy-3-methylbut-2-enyl diphosphate reductase (NADP), reversible, EC 1.17.1.2
   1-hydroxy-2-methyl-2-(E)-butenyl 4-diphosphate + H+ + NADPH <-> Dimethylallyl diphosphate + H2O + NADP+  (cytosol)
   Genes: WP_001166395.1 or WKQ_RS22290

10. dimethylallyl-diphosphate:leachianone-G 2-dimethylallyltransferase
   Dimethylallyl diphosphate + Leachianone G <-> Diphosphate + Sophoraflavanone G  (cytosol)
   Genes: WKQ_RS00870

11. dimethylallyl-diphosphate:naringenin 8-dimethylallyltransferase
   Dimethylallyl diphosphate + Naringenin <-> Flavaprenin + Diphosphate  (cytosol)
   Genes: WP_001305044.1 or WKQ_RS02225

12. 1-hydroxy-2-methyl-2-(E)-butenyl 4-diphosphate reductase (ipdp), EC 1.17.1.2
   1-hydroxy-2-methyl-2-(E)-butenyl 4-diphosphate + H+ + NADH -> H2O + Isopentenyl diphosphate + NAD+  (cytosol)
   Genes: WKQ_RS22290 or WP_001166395.1

13. geranylgeranyltranstransferase, EC 2.5.1.81
   2-trans,6-trans,10-trans-geranylgeranyl diphosphate(3-) + Isopentenyl diphosphate -> all-trans-Pentaprenyl diphosphate + Diphosphate  (cytosol)
   Genes: WKQ_RS06055

14. trans-pentaprenyltranstransferase, EC 2.5.1.90
   Isopentenyl diphosphate + all-trans-Pentaprenyl diphosphate -> all-trans-Hexaprenyl diphosphate + Diphosphate  (cytosol)
   Genes: WKQ_RS06055

15. trans-hexaprenyltranstransferase, EC 2.5.1.30
   all-trans-Hexaprenyl diphosphate + Isopentenyl diphosphate -> all-trans-Heptaprenyl diphosphate + Diphosphate  (cytosol)
   Genes: WKQ_RS06055

16. all-trans-Heptaprenyltransferase, EC 2.5.1.90
   all-trans-Heptaprenyl diphosphate + Isopentenyl diphosphate -> all-trans-Octaprenyl diphosphate + Diphosphate  (cytosol)
   Genes: WKQ_RS06055

17. prenyl transferase, EC 2.5.1.30
   Farnesyl diphosphate + 4 Isopentenyl diphosphate -> all-trans-Heptaprenyl diphosphate + 4 Diphosphate  (cytosol)

18. isopentenyl-diphosphateNAD(P)+ oxidoreductase, EC 1.17.1.2
   1-hydroxy-2-methyl-2-(E)-butenyl 4-diphosphate + H+ + NADPH -> H2O + Isopentenyl diphosphate + NADP+  (cytosol)
   Genes: WP_001166395.1 or WKQ_RS22290

19. S-prenyl-L-cysteine:oxygen oxidoreductase
   H2O + O2 + Prenyl-L-cysteine -> L-cysteine + Hydrogen peroxide + Prenal  (cytosol)
   Genes: WP_001443156.1

20. solanesyl-diphosphate:4-hydroxybenzoate nonaprenyltransferase
   4-hydroxybenzoate + all-trans-Nonaprenyl diphosphate; solanesyl diphosphate <-> Nonaprenyl-4-hydroxybenzoate + Diphosphate  (cytosol)
   Genes: WKQ_RS01630